AGORA2 Bacteroides vulgatus dnLKV7: Pyrimidine synthesis
Organism: Bacteroides vulgatus dnLKV7
21 reactions and 19 genes.

- 2 ATP + L-glutamine + H2O + Bicarbonate → 2 ADP + Carbamoyl phosphate + L-glutamate + 2 H+ + phosphate in the cytosol. Carbamoyl-Phosphate Synthase (Glutamine-Hydrolysing) (EC 6.3.5.5), encoded by 1235786.3.1509_1.peg or 1235786.3.1510_4.peg or 1235786.3.3258_1.peg.
- L-aspartate + Carbamoyl phosphate → N-Carbamoyl-L-aspartate + H+ + phosphate in the cytosol. aspartate carbamoyltransferase (EC 2.1.3.2), encoded by 1235786.3.2831_5.peg.
- (S)-dihydroorotate + H2O ⇌ N-Carbamoyl-L-aspartate + H+ in the cytosol. Dihydroorotase (EC 3.5.2.3), encoded by 1235786.3.220_6.peg.
- ATP + L-glutamine + H2O + UTP → ADP + CTP + L-glutamate + 2 H+ + phosphate in the cytosol. CTP Synthase (Glutamine) (EC 6.3.4.2), encoded by 1235786.3.2817_19.peg.
- Orotate + 5-Phospho-alpha-D-ribose 1-diphosphate → Orotidine 5-phosphate + Diphosphate in the cytosol. Orotidine-5-phosphate pyrophosphate phosphoribosyltransferase (EC 2.4.2.10), encoded by 1235786.3.3843_13.peg.
- H+ + Orotidine 5-phosphate → CO2 + UMP in the cytosol. Orotidine-5-Phosphate Decarboxylase (EC 4.1.1.23), encoded by 1235786.3.1920_14.peg.
- ATP + Uridine → ADP + H+ + UMP in the cytosol. Uridine Kinase (ATP:Uridine) (EC 2.7.1.213, 2.7.1.48), encoded by C800_RS18675 or (C800_RS13565 or WP_008671116.1).
- Cytidine + dCTP → CMP + dCDP + H+ in the cytosol. cytidine kinase (dCTP:Cytidine) (EC 2.7.1.48), encoded by C800_RS18675.
- Cytidine + dUTP → CMP + dUDP + H+ in the cytosol. cytidine kinase (dUTP:Cytidine) (EC 2.7.1.48), encoded by C800_RS18675.
- Cytidine + dATP → CMP + dADP + H+ in the cytosol. cytidine kinase (dATP:Cytidine) (EC 2.7.1.48), encoded by C800_RS18675.
- Cytidine + dGTP → CMP + dGDP + H+ in the cytosol. cytidine kinase (dGTP:Cytidine) (EC 2.7.1.48), encoded by C800_RS18675.
- Cytidine + dTTP → CMP + dTDP + H+ in the cytosol. cytidine kinase (dTTP:Cytidine) (EC 2.7.1.48), encoded by C800_RS18675.
- GTP + Uridine → GDP + H+ + UMP in the cytosol. uridine kinase (GTP:Uridine) (EC 2.7.1.48), encoded by C800_RS18675 or (WP_008671116.1 or C800_RS13565).
- ITP(3-) + Uridine → H+ + IDP(3-) + UMP in the cytosol. uridine kinase (ITP:Uridine) (EC 2.7.1.48), encoded by C800_RS18675 or (C800_RS13565 or WP_008671116.1).
- Uridine + UTP → H+ + UDP + UMP in the cytosol. uridine kinase (UTP:Uridine) (EC 2.7.1.48), encoded by C800_RS18675.
- dCTP + Uridine → dCDP + H+ + UMP in the cytosol. uridine kinase (dCTP:Uridine) (EC 2.7.1.48), encoded by C800_RS18675.
- dUTP + Uridine → dUDP + H+ + UMP in the cytosol. uridine kinase (dUTP:Uridine) (EC 2.7.1.48), encoded by C800_RS18675.
- dATP + Uridine → dADP + H+ + UMP in the cytosol. uridine kinase (dATP:Uridine) (EC 2.7.1.48), encoded by C800_RS18675.
- dGTP + Uridine → dGDP + H+ + UMP in the cytosol. uridine kinase (dGTP:Uridine) (EC 2.7.1.48), encoded by C800_RS18675.
- dTTP + Uridine → dTDP + H+ + UMP in the cytosol. uridine kinase (dTTP:Uridine) (EC 2.7.1.48), encoded by C800_RS18675.
- alpha-D-Ribose 5-phosphate + uracil ⇌ H2O + Pseudouridine 5-phosphate in the cytosol. yUMP synthetase (EC 4.2.1.70), encoded by ((C800_RS00065 or WP_005844015.1) and C800_RS17875) or (unknown gene and (WP_005850827.1 or C800_RS15035) and unknown gene and C800_RS12390 and (C800_RS14555 or WP_005839182.1) and unknown gene).

Genes: 1235786.3.2831_5.peg, 1235786.3.1509_1.peg, 1235786.3.1510_4.peg, 1235786.3.3258_1.peg, 1235786.3.2817_19.peg, 1235786.3.220_6.peg, 1235786.3.1920_14.peg, 1235786.3.3843_13.peg, C800_RS18675, C800_RS13565, WP_008671116.1, C800_RS00065, WP_005844015.1, C800_RS17875, WP_005850827.1, C800_RS15035, C800_RS12390, C800_RS14555, WP_005839182.1